Merged_Matrix_Aarash_Sampling (opencobra/cobratoolbox): Transport (part 6 of 6)
Organism: Escherichia coli str. K-12 substr. MG1655
2042 reactions and 20 genes.
The model file names no subsystems; reactions are grouped by the subsystem or pathway that their identifiers have in BiGG, VMH, KEGG or MetaCyc, so a group may be only a fragment of its pathway.

reaction | equation | compartment | EC | gene rule | PMID
b3888_fold_spon | b3888 [mitochondrion] → YiiD_mono | several | - | - | -
b3916_maturation1 | Def_mono + Map_mono + b3916 [aa] ⇌ b3916_def_map_cplx | several | - | - | -
b3916_maturation2 | b3916_def_map_cplx + 2 H2O → Def_mono_inact + Map_mono_inact + b3916 [mitochondrion] + for + met-L | several | - | - | -
b3916_fold_spon | b3916 [mitochondrion] → PfkA_mono | several | - | - | -
b3919_maturation1 | Def_mono + b3919 [aa] ⇌ b3919_def_cplx | several | - | - | -
b3919_maturation2 | b3919_def_cplx + H2O → Def_mono_inact + b3919 [mitochondrion] + for | several | - | - | -
b3919_fold_spon | b3919 [mitochondrion] → TpiA_mono | several | - | - | -
b3936_maturation1 | Def_mono + b3936 [aa] ⇌ b3936_def_cplx | several | - | - | -
b3936_maturation2 | b3936_def_cplx + H2O → Def_mono_inact + b3936 [mitochondrion] + for | several | - | - | -
b3936_fold_spon | b3936 [mitochondrion] → RpmE_mono | several | - | - | -
b3939_maturation1 | Def_mono + Map_mono + b3939 [aa] ⇌ b3939_def_map_cplx | several | - | - | -
b3939_maturation2 | b3939_def_map_cplx + 2 H2O → Def_mono_inact + Map_mono_inact + b3939 [mitochondrion] + for + met-L | several | - | - | -
b3939_fold_spon | b3939 [mitochondrion] → MetB_mono | several | - | - | -
b3940_maturation1 | Def_mono + Map_mono + b3940 [aa] ⇌ b3940_def_map_cplx | several | - | - | -
b3940_maturation2 | b3940_def_map_cplx + 2 H2O → Def_mono_inact + Map_mono_inact + b3940 [mitochondrion] + for + met-L | several | - | - | -
b3940_fold_spon | b3940 [mitochondrion] → MetL_mono | several | - | - | -
b3941_maturation1 | Def_mono + Map_mono + b3941 [aa] ⇌ b3941_def_map_cplx | several | - | - | -
b3941_maturation2 | b3941_def_map_cplx + 2 H2O → Def_mono_inact + Map_mono_inact + b3941 [mitochondrion] + for + met-L | several | - | - | -
b3941_fold_GroEL/ES_1 | GroEL.(7)ADP.cisGroES + 7 ATP C10H12N5O13P3 + b3941 [mitochondrion] + transGroES_hepta → 7 ADP C10H12N5O10P2 + b3941_m_GroEL.(7)ATP.transGroES + cisGroES_hepta | several | - | - | -
b3951_maturation1 | Def_mono + Map_mono + b3951 [aa] ⇌ b3951_def_map_cplx | several | - | - | -
b3951_maturation2 | b3951_def_map_cplx + 2 H2O → Def_mono_inact + Map_mono_inact + b3951 [mitochondrion] + for + met-L | several | - | - | -
b3951_fold_spon | b3951 [mitochondrion] → PflD_mono | several | - | - | -
b3952_maturation1 | Def_mono + Map_mono + b3952 [aa] ⇌ b3952_def_map_cplx | several | - | - | -
b3952_maturation2 | b3952_def_map_cplx + 2 H2O → Def_mono_inact + Map_mono_inact + b3952 [mitochondrion] + for + met-L | several | - | - | -
b3952_fold_spon | b3952 [mitochondrion] → PflC_mono | several | - | - | -
b3956_maturation1 | Def_mono + Map_mono + b3956 [aa] ⇌ b3956_def_map_cplx | several | - | - | -
b3956_maturation2 | b3956_def_map_cplx + 2 H2O → Def_mono_inact + Map_mono_inact + b3956 [mitochondrion] + for + met-L | several | - | - | -
b3956_fold_spon | b3956 [mitochondrion] → Ppc_mono | several | - | - | -
b3957_maturation1 | Def_mono + Map_mono + b3957 [aa] ⇌ b3957_def_map_cplx | several | - | - | -
b3957_maturation2 | b3957_def_map_cplx + 2 H2O → Def_mono_inact + Map_mono_inact + b3957 [mitochondrion] + for + met-L | several | - | - | -
b3957_fold_GroEL/ES_1 | GroEL.(7)ADP.cisGroES + 7 ATP C10H12N5O13P3 + b3957 [mitochondrion] + transGroES_hepta → 7 ADP C10H12N5O10P2 + b3957_m_GroEL.(7)ATP.transGroES + cisGroES_hepta | several | - | - | -
b3958_maturation1 | Def_mono + Map_mono + b3958 [aa] ⇌ b3958_def_map_cplx | several | - | - | -
b3958_maturation2 | b3958_def_map_cplx + 2 H2O → Def_mono_inact + Map_mono_inact + b3958 [mitochondrion] + for + met-L | several | - | - | -
b3958_fold_spon | b3958 [mitochondrion] → ArgC_mono | several | - | - | -
b3959_maturation1 | Def_mono + Map_mono + b3959 [aa] ⇌ b3959_def_map_cplx | several | - | - | -
b3959_maturation2 | b3959_def_map_cplx + H2O → Def_mono_inact + Map_mono_inact + b3959 [mitochondrion] + for | several | - | - | -
b3959_fold_spon | b3959 [mitochondrion] → ArgB_mono | several | - | - | -
b3960_maturation1 | Def_mono + Map_mono + b3960 [aa] ⇌ b3960_def_map_cplx | several | - | - | -
b3960_maturation2 | b3960_def_map_cplx + 2 H2O → Def_mono_inact + Map_mono_inact + b3960 [mitochondrion] + for + met-L | several | - | - | -
b3960_fold_spon | b3960 [mitochondrion] → ArgH_mono | several | - | - | -
b3965_maturation1 | Def_mono + b3965 [aa] ⇌ b3965_def_cplx | several | - | - | -
b3965_maturation2 | b3965_def_cplx + H2O → Def_mono_inact + b3965 [mitochondrion] + for | several | - | - | -
b3965_fold_GroEL/ES_1 | GroEL.(7)ADP.cisGroES + 7 ATP C10H12N5O13P3 + b3965 [mitochondrion] + transGroES_hepta → 7 ADP C10H12N5O10P2 + b3965_m_GroEL.(7)ATP.transGroES + cisGroES_hepta | several | - | - | -
b3970_RNA_11_a_modif_1 | DU_23S_2449 + b3970_RNA_11 + H+ + NADH ⇌ b3970_RNA_11_DU_23S_2449 [a] | several | - | - | -
b3970_RNA_11_a_modif_2 | b3970_RNA_11_DU_23S_2449 [a] → DU_23S_2449_inact + b3970_RNA_12 + NAD+ | several | - | - | -
b3970_RNA_11_b_modif_1 | DU_23S_2449 + b3970_RNA_11 + H+ + NADPH ⇌ b3970_RNA_11_DU_23S_2449 [boundary] | several | - | - | -
b3970_RNA_11_b_modif_2 | b3970_RNA_11_DU_23S_2449 [boundary] → DU_23S_2449_inact + b3970_RNA_12 + NADP+ | several | - | - | -
b3970_v1_RNA_11_a_modif_1 | DU_23S_2449 + b3970_v1_RNA_11 + H+ + NADH ⇌ b3970_v1_RNA_11_DU_23S_2449 [a] | several | - | - | -
b3970_v1_RNA_11_a_modif_2 | b3970_v1_RNA_11_DU_23S_2449 [a] → DU_23S_2449_inact + b3970_v1_RNA_12 + NAD+ | several | - | - | -
b3970_v1_RNA_11_b_modif_1 | DU_23S_2449 + b3970_v1_RNA_11 + H+ + NADPH ⇌ b3970_v1_RNA_11_DU_23S_2449 [boundary] | several | - | - | -
b3970_v1_RNA_11_b_modif_2 | b3970_v1_RNA_11_DU_23S_2449 [boundary] → DU_23S_2449_inact + b3970_v1_RNA_12 + NADP+ | several | - | - | -
b3980_maturation1 | Def_mono + Map_mono + b3980 [aa] ⇌ b3980_def_map_cplx | several | - | - | -
b3980_maturation2 | b3980_def_map_cplx + 2 H2O → Def_mono_inact + Map_mono_inact + b3980 [mitochondrion] + for + met-L | several | - | - | -
b3980_fold_KJE_1 | DnaJ_dim + DnaK_mono.ATP + b3980 [mitochondrion] ⇌ b3980_m_DnaKJ_complex | several | - | - | -
b3980_fold_spon | b3980 [mitochondrion] → TufB_mono | several | - | - | -
EF-TU_FORM1b | AcT_EF-TU + TufB_mono + Acetyl-CoA → AcT_EF-TU_cplx [boundary] | several | - | - | -
EF-TU_FORM2b | AcT_EF-TU_cplx [boundary] → AcT_EF-TU_inact + CoA + pEF-TU_ac [boundary] | several | - | - | -
EF-TU_FORM3b | MeT_EF-TU + amet + pEF-TU_ac [boundary] → MeT_EF-TU_cplx [boundary] | several | - | - | -
EF-TU_FORM4b | MeT_EF-TU_cplx [boundary] → MeT_EF-TU_inact + S-Adenosyl-L-homocysteine + H+ + pEF-TU_me [boundary] | several | - | - | -
EF-TU_FORM5b | GTP C10H12N5O14P3 + H2O + mg2 + pEF-TU_me [boundary] → EF-Tu.GDP + H+ + Phosphate | several | - | - | -
b3981_maturation1 | Def_mono + Map_mono + b3981 [aa] ⇌ b3981_def_map_cplx | several | - | - | -
b3981_maturation2 | b3981_def_map_cplx + 2 H2O → Def_mono_inact + Map_mono_inact + b3981 [mitochondrion] + for + met-L | several | - | - | -
b3981_fold_spon | b3981 [mitochondrion] → SecE_mono | several | - | - | -
b3982_maturation1 | Def_mono + Map_mono + b3982 [aa] ⇌ b3982_def_map_cplx | several | - | - | -
b3982_maturation2 | b3982_def_map_cplx + 2 H2O → Def_mono_inact + Map_mono_inact + b3982 [mitochondrion] + for + met-L | several | - | - | -
b3982_fold_GroEL/ES_1 | GroEL.(7)ADP.cisGroES + 7 ATP C10H12N5O13P3 + b3982 [mitochondrion] + transGroES_hepta → 7 ADP C10H12N5O10P2 + b3982_m_GroEL.(7)ATP.transGroES + cisGroES_hepta | several | - | - | -
b3982_fold_KJE_1 | DnaJ_dim + DnaK_mono.ATP + b3982 [mitochondrion] ⇌ b3982_m_DnaKJ_complex | several | - | - | -
b3983_maturation1 | Def_mono + Map_mono + b3983 [aa] ⇌ b3983_def_map_cplx | several | - | - | -
b3983_maturation2 | b3983_def_map_cplx + 2 H2O → Def_mono_inact + Map_mono_inact + b3983 [mitochondrion] + for + met-L | several | - | - | -
b3983_fold_spon | b3983 [mitochondrion] → RplK_mono | several | - | - | -
b3984_maturation1 | Def_mono + Map_mono + b3984 [aa] ⇌ b3984_def_map_cplx | several | - | - | -
b3984_maturation2 | b3984_def_map_cplx + 2 H2O → Def_mono_inact + Map_mono_inact + b3984 [mitochondrion] + for + met-L | several | - | - | -
b3984_fold_spon | b3984 [mitochondrion] → RplA_mono | several | - | - | -
b3985_maturation1 | Def_mono + Map_mono + b3985 [aa] ⇌ b3985_def_map_cplx | several | - | - | -
b3985_maturation2 | b3985_def_map_cplx + 2 H2O → Def_mono_inact + Map_mono_inact + b3985 [mitochondrion] + for + met-L | several | - | - | -
b3985_fold_spon | b3985 [mitochondrion] → RplJ_mono | several | - | - | -
b3986_maturation1 | Def_mono + Map_mono + b3986 [aa] ⇌ b3986_def_map_cplx | several | - | - | -
b3986_maturation2 | b3986_def_map_cplx + 2 H2O → Def_mono_inact + Map_mono_inact + b3986 [mitochondrion] + for + met-L | several | - | - | -
b3986_fold_spon | b3986 [mitochondrion] → RplL_mono | several | - | - | -
b3987_maturation1 | Def_mono + b3987 [aa] ⇌ b3987_def_cplx | several | - | - | -
b3987_maturation2 | b3987_def_cplx + H2O → Def_mono_inact + b3987 [mitochondrion] + for | several | - | - | -
b3987_ion_BIND | b3987 [mitochondrion] + zn2 ⇌ b3987_m_Zn | several | - | - | -
b3988_maturation1 | Def_mono + b3988 [aa] ⇌ b3988_def_cplx | several | - | - | -
b3988_maturation2 | b3988_def_cplx + H2O → Def_mono_inact + b3988 [mitochondrion] + for | several | - | - | -
b3988_ion_BIND | b3988 [mitochondrion] + 2 mg2 ⇌ b3988_m_Mg | several | - | - | -
b4005_maturation1 | Def_mono + Map_mono + b4005 [aa] ⇌ b4005_def_map_cplx | several | - | - | -
b4005_maturation2 | b4005_def_map_cplx + 2 H2O → Def_mono_inact + Map_mono_inact + b4005 [mitochondrion] + for + met-L | several | - | - | -
b4005_fold_spon | b4005 [mitochondrion] → PurD_mono | several | - | - | -
b4006_maturation1 | Def_mono + b4006 [aa] ⇌ b4006_def_cplx | several | - | - | -
b4006_maturation2 | b4006_def_cplx + H2O → Def_mono_inact + b4006 [mitochondrion] + for | several | - | - | -
b4006_fold_spon | b4006 [mitochondrion] → PurH_mono | several | - | - | -
b4009_RNA_11_a_modif_1 | DU_23S_2449 + b4009_RNA_11 + H+ + NADH ⇌ b4009_RNA_11_DU_23S_2449 [a] | several | - | - | -
b4009_RNA_11_a_modif_2 | b4009_RNA_11_DU_23S_2449 [a] → DU_23S_2449_inact + b4009_RNA_12 + NAD+ | several | - | - | -
b4009_RNA_11_b_modif_1 | DU_23S_2449 + b4009_RNA_11 + H+ + NADPH ⇌ b4009_RNA_11_DU_23S_2449 [boundary] | several | - | - | -
b4009_RNA_11_b_modif_2 | b4009_RNA_11_DU_23S_2449 [boundary] → DU_23S_2449_inact + b4009_RNA_12 + NADP+ | several | - | - | -
b4013_maturation1 | Def_mono + Map_mono + b4013 [aa] ⇌ b4013_def_map_cplx | several | - | - | -
b4013_maturation2 | b4013_def_map_cplx + 2 H2O → Def_mono_inact + Map_mono_inact + b4013 [mitochondrion] + for + met-L | several | - | - | -
b4013_fold_spon | b4013 [mitochondrion] → MetA_mono | several | - | - | -
b4014_maturation1 | Def_mono + Map_mono + b4014 [aa] ⇌ b4014_def_map_cplx | several | - | - | -
b4014_maturation2 | b4014_def_map_cplx + 2 H2O → Def_mono_inact + Map_mono_inact + b4014 [mitochondrion] + for + met-L | several | - | - | -
b4014_fold_spon | b4014 [mitochondrion] → AceB_mono | several | - | - | -
b4015_maturation1 | Def_mono + b4015 [aa] ⇌ b4015_def_cplx | several | - | - | -
b4015_maturation2 | b4015_def_cplx + H2O → Def_mono_inact + b4015 [mitochondrion] + for | several | - | - | -
b4015_fold_spon | b4015 [mitochondrion] → AceA_mono | several | - | - | -
b4016_maturation1 | Def_mono + Map_mono + b4016 [aa] ⇌ b4016_def_map_cplx | several | - | - | -
b4016_maturation2 | b4016_def_map_cplx + 2 H2O → Def_mono_inact + Map_mono_inact + b4016 [mitochondrion] + for + met-L | several | - | - | -
b4016_fold_spon | b4016 [mitochondrion] → AceK_mono | several | - | - | -
b4019_maturation1 | Def_mono + Map_mono + b4019 [aa] ⇌ b4019_def_map_cplx | several | - | - | -
b4019_maturation2 | b4019_def_map_cplx + 2 H2O → Def_mono_inact + Map_mono_inact + b4019 [mitochondrion] + for + met-L | several | - | - | -
b4019_fold_KJE_1 | DnaJ_dim + DnaK_mono.ATP + b4019 [mitochondrion] ⇌ b4019_m_DnaKJ_complex | several | - | - | -
b4019_fold_spon | b4019 [mitochondrion] → MetH_mono | several | - | - | -
b4022_maturation1 | Def_mono + Map_mono + b4022 [aa] ⇌ b4022_def_map_cplx | several | - | - | -
b4022_maturation2 | b4022_def_map_cplx + 2 H2O → Def_mono_inact + Map_mono_inact + b4022 [mitochondrion] + for + met-L | several | - | - | -
b4022_fold_spon | b4022 [mitochondrion] → YjbC_mono | several | - | - | -
b4024_maturation1 | Def_mono + Map_mono + b4024 [aa] ⇌ b4024_def_map_cplx | several | - | - | -
b4024_maturation2 | b4024_def_map_cplx + 2 H2O → Def_mono_inact + Map_mono_inact + b4024 [mitochondrion] + for + met-L | several | - | - | -
b4024_fold_spon | b4024 [mitochondrion] → LysC_mono | several | - | - | -
b4025_maturation1 | Def_mono + Map_mono + b4025 [aa] ⇌ b4025_def_map_cplx | several | - | - | -
b4025_maturation2 | b4025_def_map_cplx + 2 H2O → Def_mono_inact + Map_mono_inact + b4025 [mitochondrion] + for + met-L | several | - | - | -
b4025_fold_spon | b4025 [mitochondrion] → Pgi_mono | several | - | - | -
b4049_fold_GroEL/ES_1 | GroEL.(7)ADP.cisGroES + 7 ATP C10H12N5O13P3 + b4049 [mitochondrion] + transGroES_hepta → 7 ADP C10H12N5O10P2 + b4049_m_GroEL.(7)ATP.transGroES + cisGroES_hepta | several | - | - | -
b4049_fold_KJE_1 | DnaJ_dim + DnaK_mono.ATP + b4049 [mitochondrion] ⇌ b4049_m_DnaKJ_complex | several | - | - | -
b4049_maturation1 | Def_mono + Map_mono + b4049 [aa] ⇌ b4049_def_map_cplx | several | - | - | -
b4054_maturation1 | Def_mono + Map_mono + b4054 [aa] ⇌ b4054_def_map_cplx | several | - | - | -
b4054_maturation2 | b4054_def_map_cplx + 2 H2O → Def_mono_inact + Map_mono_inact + b4054 [mitochondrion] + for + met-L | several | - | - | -
b4054_fold_spon | b4054 [mitochondrion] → TyrB_mono | several | - | - | -
b4090_maturation1 | Def_mono + Map_mono + b4090 [aa] ⇌ b4090_def_map_cplx | several | - | - | -
b4090_maturation2 | b4090_def_map_cplx + 2 H2O → Def_mono_inact + Map_mono_inact + b4090 [mitochondrion] + for + met-L | several | - | - | -
b4090_fold_spon | b4090 [mitochondrion] → RpiB_mono | several | - | - | -
b4122_maturation1 | Def_mono + Map_mono + b4122 [aa] ⇌ b4122_def_map_cplx | several | - | - | -
b4122_maturation2 | b4122_def_map_cplx + 2 H2O → Def_mono_inact + Map_mono_inact + b4122 [mitochondrion] + for + met-L | several | - | - | -
b4122_fold_spon | b4122 [mitochondrion] → FumB_mono | several | - | - | -
b4123_maturation1 | Def_mono + Map_mono + b4123 [aa] ⇌ b4123_def_map_cplx | several | - | - | -
b4123_maturation2 | b4123_def_map_cplx + 2 H2O → Def_mono_inact + Map_mono_inact + b4123 [mitochondrion] + for + met-L | several | - | - | -
b4123_fold_spon | b4123 [mitochondrion] → DcuB_mono | several | - | - | -
b4129_maturation1 | Def_mono + Map_mono + b4129 [aa] ⇌ b4129_def_map_cplx | several | - | - | -
b4129_maturation2 | b4129_def_map_cplx + 2 H2O → Def_mono_inact + Map_mono_inact + b4129 [mitochondrion] + for + met-L | several | - | - | -
b4129_ion_BIND | b4129 [mitochondrion] + 3 mg2 ⇌ b4129_m_Mg | several | - | - | -
b4142_maturation1 | Def_mono + b4142 [aa] ⇌ b4142_def_cplx | several | - | - | -
b4142_maturation2 | b4142_def_cplx + H2O → Def_mono_inact + b4142 [mitochondrion] + for | several | - | - | -
b4142_fold_spon | b4142 [mitochondrion] → GroS_mono | several | - | - | -
b4143_maturation1 | Def_mono + Map_mono + b4143 [aa] ⇌ b4143_def_map_cplx | several | - | - | -
b4143_maturation2 | b4143_def_map_cplx + 2 H2O → Def_mono_inact + Map_mono_inact + b4143 [mitochondrion] + for + met-L | several | - | - | -
b4143_fold_spon | b4143 [mitochondrion] → GroL_mono | several | - | - | -
b4151_maturation1 | Def_mono + Map_mono + b4151 [aa] ⇌ b4151_def_map_cplx | several | - | - | -
b4151_maturation2 | b4151_def_map_cplx + 2 H2O → Def_mono_inact + Map_mono_inact + b4151 [mitochondrion] + for + met-L | several | - | - | -
b4151_fold_spon | b4151 [mitochondrion] → FrdD_mono | several | - | - | -
b4152_maturation1 | Def_mono + Map_mono + b4152 [aa] ⇌ b4152_def_map_cplx | several | - | - | -
b4152_maturation2 | b4152_def_map_cplx + 2 H2O → Def_mono_inact + Map_mono_inact + b4152 [mitochondrion] + for + met-L | several | - | - | -
b4152_fold_spon | b4152 [mitochondrion] → FrdC_mono | several | - | - | -
b4153_maturation1 | Def_mono + Map_mono + b4153 [aa] ⇌ b4153_def_map_cplx | several | - | - | -
b4153_maturation2 | b4153_def_map_cplx + 2 H2O → Def_mono_inact + Map_mono_inact + b4153 [mitochondrion] + for + met-L | several | - | - | -
b4153_fold_spon | b4153 [mitochondrion] → FrdB_mono | several | - | - | -
b4154_maturation1 | Def_mono + Map_mono + b4154 [aa] ⇌ b4154_def_map_cplx | several | - | - | -
b4154_maturation2 | b4154_def_map_cplx + 2 H2O → Def_mono_inact + Map_mono_inact + b4154 [mitochondrion] + for + met-L | several | - | - | -
b4154_fold_GroEL/ES_1 | GroEL.(7)ADP.cisGroES + 7 ATP C10H12N5O13P3 + b4154 [mitochondrion] + transGroES_hepta → 7 ADP C10H12N5O10P2 + b4154_m_GroEL.(7)ATP.transGroES + cisGroES_hepta | several | - | - | -
b4162_maturation1 | Def_mono + Map_mono + b4162 [aa] ⇌ b4162_def_map_cplx | several | - | - | -
b4162_maturation2 | b4162_def_map_cplx + 2 H2O → Def_mono_inact + Map_mono_inact + b4162 [mitochondrion] + for + met-L | several | - | - | -
b4162_ion_BIND | b4162 [mitochondrion] + mg2 ⇌ b4162_m_Mg | several | - | - | -
b4167_maturation1 | Def_mono + b4167 [aa] ⇌ b4167_def_cplx | several | - | - | -
b4167_maturation2 | b4167_def_cplx + 2 H2O → Def_mono_inact + b4167 [mitochondrion] + for + met-L | several | - | - | -
b4167_fold_spon | b4167 [mitochondrion] → YjeF_mono | several | - | - | -
b4168_maturation1 | Def_mono + Map_mono + b4168 [aa] ⇌ b4168_def_map_cplx | several | - | - | -
b4168_maturation2 | b4168_def_map_cplx + 2 H2O → Def_mono_inact + Map_mono_inact + b4168 [mitochondrion] + for + met-L | several | - | - | -
b4168_fold_spon | b4168 [mitochondrion] → YjeE_mono | several | - | - | -
b4169_fold_spon | b4169 [mitochondrion] → AmiB_mono | several | - | - | -
b4169_maturation1 | Def_mono + b4169 [aa] ⇌ b4169_def_cplx | several | - | - | -
b4170_maturation1 | Def_mono + Map_mono + b4170 [aa] ⇌ b4170_def_map_cplx | several | - | - | -
b4170_maturation2 | b4170_def_map_cplx + 2 H2O → Def_mono_inact + Map_mono_inact + b4170 [mitochondrion] + for + met-L | several | - | - | -
b4170_fold_spon | b4170 [mitochondrion] → MutL_mono | several | - | - | -
b4171_maturation1 | Def_mono + Map_mono + b4171 [aa] ⇌ b4171_def_map_cplx | several | - | - | -
b4171_maturation2 | b4171_def_map_cplx + 2 H2O → Def_mono_inact + Map_mono_inact + b4171 [mitochondrion] + for + met-L | several | - | - | -
b4171_ion_BIND | b4171 [mitochondrion] + mg2 ⇌ b4171_m_Mg | several | - | - | -
b4172_maturation1 | Def_mono + Map_mono + b4172 [aa] ⇌ b4172_def_map_cplx | several | - | - | -
b4172_maturation2 | b4172_def_map_cplx + 2 H2O → Def_mono_inact + Map_mono_inact + b4172 [mitochondrion] + for + met-L | several | - | - | -
b4172_fold_spon | b4172 [mitochondrion] → Hfq_mono | several | - | - | -
b4173_maturation1 | Def_mono + Map_mono + b4173 [aa] ⇌ b4173_def_map_cplx | several | - | - | -
b4173_maturation2 | b4173_def_map_cplx + 2 H2O → Def_mono_inact + Map_mono_inact + b4173 [mitochondrion] + for + met-L | several | - | - | -
b4173_fold_spon | b4173 [mitochondrion] → HflX_mono | several | - | - | -
b4174_maturation1 | Def_mono + Map_mono + b4174 [aa] ⇌ b4174_def_map_cplx | several | - | - | -
b4174_maturation2 | b4174_def_map_cplx + 2 H2O → Def_mono_inact + Map_mono_inact + b4174 [mitochondrion] + for + met-L | several | - | - | -
b4174_fold_spon | b4174 [mitochondrion] → HflK_mono | several | - | - | -
b4175_maturation1 | Def_mono + Map_mono + b4175 [aa] ⇌ b4175_def_map_cplx | several | - | - | -
b4175_maturation2 | b4175_def_map_cplx + 2 H2O → Def_mono_inact + Map_mono_inact + b4175 [mitochondrion] + for + met-L | several | - | - | -
b4175_fold_spon | b4175 [mitochondrion] → HflC_mono | several | - | - | -
b4177_maturation1 | Def_mono + Map_mono + b4177 [aa] ⇌ b4177_def_map_cplx | several | - | - | -
b4177_maturation2 | b4177_def_map_cplx + 2 H2O → Def_mono_inact + Map_mono_inact + b4177 [mitochondrion] + for + met-L | several | - | - | -
b4177_fold_GroEL/ES_1 | GroEL.(7)ADP.cisGroES + 7 ATP C10H12N5O13P3 + b4177 [mitochondrion] + transGroES_hepta → 7 ADP C10H12N5O10P2 + b4177_m_GroEL.(7)ATP.transGroES + cisGroES_hepta | several | - | - | -
b4177_fold_KJE_1 | DnaJ_dim + DnaK_mono.ATP + b4177 [mitochondrion] ⇌ b4177_m_DnaKJ_complex | several | - | - | -
b4177_fold_spon | b4177 [mitochondrion] → PurA_mono | several | - | - | -
b4178_maturation1 | Def_mono + Map_mono + b4178 [aa] ⇌ b4178_def_map_cplx | several | - | - | -
b4178_maturation2 | b4178_def_map_cplx + 2 H2O → Def_mono_inact + Map_mono_inact + b4178 [mitochondrion] + for + met-L | several | - | - | -
b4178_fold_spon | b4178 [mitochondrion] → YjeB_mono | several | - | - | -
b4179_maturation1 | Def_mono + Map_mono + b4179 [aa] ⇌ b4179_def_map_cplx | several | - | - | -
b4179_maturation2 | b4179_def_map_cplx + 2 H2O → Def_mono_inact + Map_mono_inact + b4179 [mitochondrion] + for + met-L | several | - | - | -
b4179_fold_GroEL/ES_1 | GroEL.(7)ADP.cisGroES + 7 ATP C10H12N5O13P3 + b4179 [mitochondrion] + transGroES_hepta → 7 ADP C10H12N5O10P2 + b4179_m_GroEL.(7)ATP.transGroES + cisGroES_hepta | several | - | - | -
b4179_fold_KJE_1 | DnaJ_dim + DnaK_mono.ATP + b4179 [mitochondrion] ⇌ b4179_m_DnaKJ_complex | several | - | - | -
b4180_maturation1 | Def_mono + Map_mono + b4180 [aa] ⇌ b4180_def_map_cplx | several | - | - | -
b4180_maturation2 | b4180_def_map_cplx + 2 H2O → Def_mono_inact + Map_mono_inact + b4180 [mitochondrion] + for + met-L | several | - | - | -
b4180_fold_spon | b4180 [mitochondrion] → RlmB_mono | several | - | - | -
b4200_maturation1 | Def_mono + b4200 [aa] ⇌ b4200_def_cplx | several | - | - | -
b4200_maturation2 | b4200_def_cplx + H2O → Def_mono_inact + b4200 [mitochondrion] + for | several | - | - | -
b4200_fold_spon | b4200 [mitochondrion] → RpsF_mono | several | - | - | -
b4201_maturation1 | Def_mono + Map_mono + b4201 [aa] ⇌ b4201_def_map_cplx | several | - | - | -
b4201_maturation2 | b4201_def_map_cplx + 2 H2O → Def_mono_inact + Map_mono_inact + b4201 [mitochondrion] + for + met-L | several | - | - | -
b4201_fold_spon | b4201 [mitochondrion] → PriB_mono | several | - | - | -
b4202_maturation1 | Def_mono + Map_mono + b4202 [aa] ⇌ b4202_def_map_cplx | several | - | - | -
b4202_maturation2 | b4202_def_map_cplx + 2 H2O → Def_mono_inact + Map_mono_inact + b4202 [mitochondrion] + for + met-L | several | - | - | -
b4202_fold_spon | b4202 [mitochondrion] → RpsR_mono | several | - | - | -
b4203_maturation1 | Def_mono + b4203 [aa] ⇌ b4203_def_cplx | several | - | - | -
b4203_maturation2 | b4203_def_cplx + H2O → Def_mono_inact + b4203 [mitochondrion] + for | several | - | - | -
b4203_fold_spon | b4203 [mitochondrion] → RplI_mono | several | - | - | -
b4226_maturation1 | Def_mono + Map_mono + b4226 [aa] ⇌ b4226_def_map_cplx | several | - | - | -
b4226_maturation2 | b4226_def_map_cplx + 2 H2O → Def_mono_inact + Map_mono_inact + b4226 [mitochondrion] + for + met-L | several | - | - | -
b4226_fold_GroEL/ES_1 | GroEL.(7)ADP.cisGroES + 7 ATP C10H12N5O13P3 + b4226 [mitochondrion] + transGroES_hepta → 7 ADP C10H12N5O10P2 + b4226_m_GroEL.(7)ATP.transGroES + cisGroES_hepta | several | - | - | -
b4226_fold_KJE_1 | DnaJ_dim + DnaK_mono.ATP + b4226 [mitochondrion] ⇌ b4226_m_DnaKJ_complex | several | - | - | -
b4226_fold_spon | b4226 [mitochondrion] → Ppa_mono | several | - | - | -
b4232_maturation1 | Def_mono + Map_mono + b4232 [aa] ⇌ b4232_def_map_cplx | several | - | - | -
b4232_maturation2 | b4232_def_map_cplx + 2 H2O → Def_mono_inact + Map_mono_inact + b4232 [mitochondrion] + for + met-L | several | - | - | -
b4232_fold_KJE_1 | DnaJ_dim + DnaK_mono.ATP + b4232 [mitochondrion] ⇌ b4232_m_DnaKJ_complex | several | - | - | -
b4232_fold_spon | b4232 [mitochondrion] → Fbp_mono | several | - | - | -
b4244_maturation1 | Def_mono + Map_mono + b4244 [aa] ⇌ b4244_def_map_cplx | several | - | - | -
b4244_maturation2 | b4244_def_map_cplx + 2 H2O → Def_mono_inact + Map_mono_inact + b4244 [mitochondrion] + for + met-L | several | - | - | -
b4244_fold_spon | b4244 [mitochondrion] → PyrI_mono | several | - | - | -
b4245_maturation1 | Def_mono + Map_mono + b4245 [aa] ⇌ b4245_def_map_cplx | several | - | - | -
b4245_maturation2 | b4245_def_map_cplx + 2 H2O → Def_mono_inact + Map_mono_inact + b4245 [mitochondrion] + for + met-L | several | - | - | -
b4245_fold_spon | b4245 [mitochondrion] → PyrB_mono | several | - | - | -
b4246_maturation1 | Def_mono + Map_mono + b4246 [aa] ⇌ b4246_def_map_cplx | several | - | - | -
b4246_maturation2 | b4246_def_map_cplx + 2 H2O → Def_mono_inact + Map_mono_inact + b4246 [mitochondrion] + for + met-L | several | - | - | -
b4246_fold_spon | b4246 [mitochondrion] → PyrL_mono | several | - | - | -
b4254_maturation1 | Def_mono + Map_mono + b4254 [aa] ⇌ b4254_def_map_cplx | several | - | - | -
b4254_maturation2 | b4254_def_map_cplx + 2 H2O → Def_mono_inact + Map_mono_inact + b4254 [mitochondrion] + for + met-L | several | - | - | -
b4254_fold_spon | b4254 [mitochondrion] → ArgI_mono | several | - | - | -
b4258_maturation1 | Def_mono + b4258 [aa] ⇌ b4258_def_cplx | several | - | - | -
b4258_maturation2 | b4258_def_cplx + H2O → Def_mono_inact + b4258 [mitochondrion] + for | several | - | - | -
b4258_fold_KJE_1 | DnaJ_dim + DnaK_mono.ATP + b4258 [mitochondrion] ⇌ b4258_m_DnaKJ_complex | several | - | - | -
b4258_fold_spon | b4258 [mitochondrion] → ValS_mono | several | - | - | -
b4292_maturation1 | Def_mono + Map_mono + b4292 [aa] ⇌ b4292_def_map_cplx | several | - | - | -
b4292_maturation2 | b4292_def_map_cplx + 2 H2O → Def_mono_inact + Map_mono_inact + b4292 [mitochondrion] + for + met-L | several | - | - | -
b4292_fold_spon | b4292 [mitochondrion] → FecR_mono | several | - | - | -
b4293_maturation1 | Def_mono + Map_mono + b4293 [aa] ⇌ b4293_def_map_cplx | several | - | - | -
b4293_maturation2 | b4293_def_map_cplx + 2 H2O → Def_mono_inact + Map_mono_inact + b4293 [mitochondrion] + for + met-L | several | - | - | -
b4293_fold_spon | b4293 [mitochondrion] → FecI_mono | several | - | - | -
b4371_maturation1 | Def_mono + Map_mono + b4371 [aa] ⇌ b4371_def_map_cplx | several | - | - | -
b4371_maturation2 | b4371_def_map_cplx + 2 H2O → Def_mono_inact + Map_mono_inact + b4371 [mitochondrion] + for + met-L | several | - | - | -
b4371_fold_GroEL/ES_1 | GroEL.(7)ADP.cisGroES + 7 ATP C10H12N5O13P3 + b4371 [mitochondrion] + transGroES_hepta → 7 ADP C10H12N5O10P2 + b4371_m_GroEL.(7)ATP.transGroES + cisGroES_hepta | several | - | - | -
b4371_fold_KJE_1 | DnaJ_dim + DnaK_mono.ATP + b4371 [mitochondrion] ⇌ b4371_m_DnaKJ_complex | several | - | - | -
b4372_maturation1 | Def_mono + Map_mono + b4372 [aa] ⇌ b4372_def_map_cplx | several | - | - | -
b4372_maturation2 | b4372_def_map_cplx + 2 H2O → Def_mono_inact + Map_mono_inact + b4372 [mitochondrion] + for + met-L | several | - | - | -
b4372_fold_spon | b4372 [mitochondrion] → HolD_mono | several | - | - | -
b4373_maturation1 | Def_mono + Map_mono + b4373 [aa] ⇌ b4373_def_map_cplx | several | - | - | -
b4373_maturation2 | b4373_def_map_cplx + 2 H2O → Def_mono_inact + Map_mono_inact + b4373 [mitochondrion] + for + met-L | several | - | - | -
b4373_fold_spon | b4373 [mitochondrion] → RimI_mono | several | - | - | -
b4374_maturation1 | Def_mono + Map_mono + b4374 [aa] ⇌ b4374_def_map_cplx | several | - | - | -
b4374_maturation2 | b4374_def_map_cplx + 2 H2O → Def_mono_inact + Map_mono_inact + b4374 [mitochondrion] + for + met-L | several | - | - | -
b4374_fold_spon | b4374 [mitochondrion] → YjjG_mono | several | - | - | -
b4375_maturation1 | Def_mono + Map_mono + b4375 [aa] ⇌ b4375_def_map_cplx | several | - | - | -
b4375_maturation2 | b4375_def_map_cplx + 2 H2O → Def_mono_inact + Map_mono_inact + b4375 [mitochondrion] + for + met-L | several | - | - | -
b4375_fold_KJE_1 | DnaJ_dim + DnaK_mono.ATP + b4375 [mitochondrion] ⇌ b4375_m_DnaKJ_complex | several | - | - | -
b4375_fold_spon | b4375 [mitochondrion] → PrfC_mono | several | - | - | -
b4388_maturation1 | Def_mono + Map_mono + b4388 [aa] ⇌ b4388_def_map_cplx | several | - | - | -
b4388_maturation2 | b4388_def_map_cplx + 2 H2O → Def_mono_inact + Map_mono_inact + b4388 [mitochondrion] + for + met-L | several | - | - | -
b4388_fold_spon | b4388 [mitochondrion] → SerB_mono | several | - | - | -
b4389_maturation1 | Def_mono + Map_mono + b4389 [aa] ⇌ b4389_def_map_cplx | several | - | - | -
b4389_maturation2 | b4389_def_map_cplx + 2 H2O → Def_mono_inact + Map_mono_inact + b4389 [mitochondrion] + for + met-L | several | - | - | -
b4389_fold_spon | b4389 [mitochondrion] → RadA_mono | several | - | - | -
b4395_maturation1 | Def_mono + Map_mono + b4395 [aa] ⇌ b4395_def_map_cplx | several | - | - | -
b4395_maturation2 | b4395_def_map_cplx + 2 H2O → Def_mono_inact + Map_mono_inact + b4395 [mitochondrion] + for + met-L | several | - | - | -
b4395_fold_spon | b4395 [mitochondrion] → YtjC_mono | several | - | - | -
b4467_maturation1 | Def_mono + Map_mono + b4467 [aa] ⇌ b4467_def_map_cplx | several | - | - | -
b4467_maturation2 | b4467_def_map_cplx + 2 H2O → Def_mono_inact + Map_mono_inact + b4467 [mitochondrion] + for + met-L | several | - | - | -
b4467_fold_spon | b4467 [mitochondrion] → GlcF_mono | several | - | - | -
b4468_maturation1 | Def_mono + Map_mono + b4468 [aa] ⇌ b4468_def_map_cplx | several | - | - | -
b4468_maturation2 | b4468_def_map_cplx + 2 H2O → Def_mono_inact + Map_mono_inact + b4468 [mitochondrion] + for + met-L | several | - | - | -
b4468_fold_spon | b4468 [mitochondrion] → GlcE_mono | several | - | - | -
b4471_maturation1 | Def_mono + Map_mono + b4471 [aa] ⇌ b4471_def_map_cplx | several | - | - | -
b4471_maturation2 | b4471_def_map_cplx + 2 H2O → Def_mono_inact + Map_mono_inact + b4471 [mitochondrion] + for + met-L | several | - | - | -
b4471_fold_spon | b4471 [mitochondrion] → TdcG_mono | several | - | - | -
b4547_maturation1 | Def_mono + b4547 [aa] ⇌ b4547_def_cplx | several | - | - | -
b4547_maturation2 | b4547_def_cplx + H2O → Def_mono_inact + b4547 [mitochondrion] + for | several | - | - | -
b4547_fold_spon | b4547 [mitochondrion] → YpfN_mono | several | - | - | -
b4558_maturation1 | Def_mono + b4558 [aa] ⇌ b4558_def_cplx | several | - | - | -
b4558_maturation2 | b4558_def_cplx + H2O → Def_mono_inact + b4558 [mitochondrion] + for | several | - | - | -
b4558_fold_spon | b4558 [mitochondrion] → YifL_mono | several | - | - | -
dad-5t | dad-5 ⇌ dad-5 [extracellular space] | several | - | - | -
dmppt | dmpp ⇌ dmpp [extracellular space] | several | - | - | -
fldoxt | fldox ⇌ fldox [extracellular space] | several | - | - | -
fldrdt | Flavodoxin (reduced) - obsolete ⇌ Flavodoxin (reduced) - obsolete [extracellular space] | several | - | - | -
guat | gua ⇌ gua [extracellular space] | several | - | - | -
pydx5pt | pydx5p ⇌ pydx5p [extracellular space] | several | - | - | -
trdoxt | Oxidized thioredoxin ⇌ Oxidized thioredoxin [extracellular space] | several | - | - | -
trdrdt | Reduced thioredoxin ⇌ Reduced thioredoxin [extracellular space] | several | - | - | -
tyr-Dt | tyr-D ⇌ tyr-D [extracellular space] | several | - | - | -
udp_exch | UDP C9H11N2O12P2 [extracellular space] → UDP C9H11N2O12P2 | several | - | - | - Closed in the default model.
ump_exch | UMP C9H11N2O9P [extracellular space] → UMP C9H11N2O9P | several | - | - | - Closed in the default model.
utp_exch | UTP C9H11N2O15P3 [extracellular space] → UTP C9H11N2O15P3 | several | - | - | - Closed in the default model.
MGt5: Magnesium transport in/out via permease (no H+) | 1000 mg2 ⇌ 1000 mg2 [extracellular space] | several | - | - | -
ZN2t | 1000 zn2 [extracellular space] ⇌ 1000 zn2 | several | - | - | -
AKGt2r_KgtP_G | 1000 KgtP_akg[e]_cplx_R → 1000 H+ [extracellular space] + 1000 akg [extracellular space] + 1000 KgtP_mono_inact | several | - | - | -
AKGt2r_KgtP_DREC | 1000 KgtP_mono_inact → 1000 KgtP_mono [extracellular space] | several | - | - | -
ATPS4r_AtpF_AtpE_AtpB_AtpC_AtpD_AtpG_AtpA_AtpH_AtpI_G | 1000 AtpF_AtpE_AtpB_AtpC_AtpD_AtpG_AtpA_AtpH_AtpI_h[e]_cplx_R → 1000 ADP C10H12N5O10P2 + 4000 H+ [extracellular space] + 1000 Phosphate + 1000 AtpF_AtpE_AtpB_AtpC_AtpD_AtpG_AtpA_AtpH_AtpI_cplx_inact | several | - | - | -
ATPS4r_AtpF_AtpE_AtpB_AtpC_AtpD_AtpG_AtpA_AtpH_AtpI_DREC | 1000 AtpF_AtpE_AtpB_AtpC_AtpD_AtpG_AtpA_AtpH_AtpI_cplx_inact → 1000 AtpF_AtpE_AtpB_AtpC_AtpD_AtpG_AtpA_AtpH_AtpI_cplx [extracellular space] | several | - | - | -
ATPS4r_AtpF_AtpE_AtpB_AtpC_AtpD_AtpG_AtpA_AtpH_AtpI_A | 1000 ADP C10H12N5O10P2 + 4000 H+ [extracellular space] + 1000 Phosphate + 1000 AtpF_AtpE_AtpB_AtpC_AtpD_AtpG_AtpA_AtpH_AtpI_cplx [extracellular space] → 1000 AtpF_AtpE_AtpB_AtpC_AtpD_AtpG_AtpA_AtpH_AtpI_h[e]_cplx | several | - | (atpF and atpE and atpB) and (atpC and atpD and atpG and atpA and atpH) and atpI | -
ATPS4r_AtpF_AtpE_AtpB_AtpC_AtpD_AtpG_AtpA_AtpH_AtpI_E | 1000 ATP C10H12N5O13P3 + 3000 H+ + 1000 H2O + 1000 AtpF_AtpE_AtpB_AtpC_AtpD_AtpG_AtpA_AtpH_AtpI_cplx [extracellular space] → 1000 AtpF_AtpE_AtpB_AtpC_AtpD_AtpG_AtpA_AtpH_AtpI_atp_cplx_R | several | - | - | -
AtpF_AtpE_AtpB_AtpC_AtpD_AtpG_AtpA_AtpH_AtpI_export[e] | 1000 AtpF_AtpE_AtpB_AtpC_AtpD_AtpG_AtpA_AtpH_AtpI_cplx [compartment p] ⇌ 1000 AtpF_AtpE_AtpB_AtpC_AtpD_AtpG_AtpA_AtpH_AtpI_cplx [extracellular space] | several | - | - | -
AtpF_AtpE_AtpB_AtpC_AtpD_AtpG_AtpA_AtpH_AtpI_export[p] | 1000 AtpF_AtpE_AtpB_AtpC_AtpD_AtpG_AtpA_AtpH_AtpI_cplx ⇌ 1000 AtpF_AtpE_AtpB_AtpC_AtpD_AtpG_AtpA_AtpH_AtpI_cplx [compartment p] | several | - | - | -
CYTBD_CyoD_CyoC_CyoB_CyoA_C | 1000 CyoD_CyoC_CyoB_CyoA_q8_cplx → 1000 H2O + 2000 H+ [extracellular space] + 1000 q8 + 1000 CyoD_CyoA_CyoB_CyoC_cplx_inact | several | - | - | -
D-LACt2_YghK_G | 1000 YghK_lac-D[e]_cplx_R → 1000 H+ [extracellular space] + 1000 lac-D [extracellular space] + 1000 YghK_mono_inact | several | - | - | -
D-LACt2_YghK_DREC | 1000 YghK_mono_inact → 1000 YghK_mono [extracellular space] | several | - | - | -
D-LACt2_LldP_G | 1000 LldP_lac-D[e]_cplx_R → 1000 H+ [extracellular space] + 1000 lac-D [extracellular space] + 1000 LldP_mono_inact | several | - | - | -
D-LACt2_LldP_DREC | 1000 LldP_mono_inact → 1000 LldP_mono [extracellular space] | several | - | - | -
FORt_FocA_G | 1000 FocA_for[e]_cplx_R → 1000 for [extracellular space] + 1000 FocA_mono_inact | several | - | - | -
FORt_FocA_DREC | 1000 FocA_mono_inact → 1000 FocA_mono [extracellular space] | several | - | - | -
FUMt2_2_DctA_DREC | 1000 DctA_mono_inact → 1000 DctA_mono [extracellular space] | several | - | - | -
GLCpts_PtsG_PtsH_PtsI_Crr_DREC | 1000 PtsI_PtsH_Crr_PtsG_cplx_inact → 1000 PtsI_PtsH_Crr_PtsG_cplx [extracellular space] | several | - | - | -
GLCpts_PtsG_PtsH_PtsI_Crr_A | 1000 pep + 1000 glc-D [extracellular space] + 1000 PtsI_PtsH_Crr_PtsG_cplx [extracellular space] → 1000 PtsG_PtsH_PtsI_Crr_glc-D[e]_cplx | several | - | ptsG and ptsH and ptsI and crr | -
PtsI_PtsH_Crr_PtsG_export[e] | PtsI_PtsH_Crr_PtsG_cplx [compartment p] ⇌ PtsI_PtsH_Crr_PtsG_cplx [extracellular space] | several | - | - | -
NADH11_NuoN_NuoM_NuoL_NuoK_NuoJ_NuoI_NuoH_NuoG_NuoF_NuoE_NuoC_NuoB_NuoA_C | 1000 NuoN_NuoM_NuoL_NuoK_NuoJ_NuoI_NuoH_NuoG_NuoF_NuoE_NuoC_NuoB_NuoA_q8h2_cplx → 2000 H+ [extracellular space] + 1000 NAD+ + 1000 q8h2 + 1000 NuoN_NuoM_NuoL_NuoK_NuoJ_NuoI_NuoH_NuoG_NuoF_NuoE_NuoC_NuoB_NuoA_cplx_inact | several | - | - | -
SUCCt2b_DcuC_C | 1000 DcuC_succ[e]_cplx → 1000 H+ [extracellular space] + 1000 succ [extracellular space] + 1000 DcuC_mono_inact | several | - | - | -
THD2_PntB_PntA_DREC | 1000 PntB_PntA_cplx_inact → 1000 PntB_PntA_cplx [extracellular space] | several | - | - | -
THD2_PntB_PntA_A | 2000 H+ [extracellular space] + 1000 NADH + 1000 NADP+ + 1000 PntB_PntA_cplx [extracellular space] → 1000 PntB_PntA_h[e]_cplx | several | - | pntB and pntA | -
PntB_PntA_export[p] | 1000 SucC_SucD_cplx → 1000 PntB_PntA_cplx [compartment p] | several | - | - | -
PntB_PntA_export[e] | 1000 PntB_PntA_cplx [compartment p] → 1000 PntB_PntA_cplx [extracellular space] | several | - | - | -
PtsI_PtsH_Crr_PtsG_export[p] | PtsI_PtsH_Crr_PtsG_cplx ⇌ PtsI_PtsH_Crr_PtsG_cplx [compartment p] | several | - | - | -